One subsystem of Path2Models BMID000000140948, a genome-scale metabolic model of Bifidobacterium longum (strain DJO10A): 8 reactions and 7 genes.
The model assigns no subsystems; reactions are grouped by the KEGG pathway of their KEGG reaction, so a group may be only a fragment of its pathway. Arrows are two-way because the pipeline did not curate directions.

- H(+) + 3-Oxostearoyl-[acp] + NADPH ⇌ 3-Hydroxyoctadecanoyl-[acp] + NADP(+) in the intracellular. R07763 (EC 1.1.1.100), encoded by BLD_1306 or BLD_1633.
- H2O + (2E)-Octadecenoyl-[acp] ⇌ 3-Hydroxyoctadecanoyl-[acp] in the intracellular. R07764 (EC 4.2.1.134), encoded by BLD_1633.
- H(+) + 3-oxooctadecanoyl-CoA(4-) + NADPH ⇌ 3-hydroxyoctadecanoyl-CoA(4-) + NADP(+) in the intracellular. R07759 (EC 1.1.1.-, 1.1.1.211, 1.1.1.330), encoded by BLD_1306.
- CO(2) + 3-Oxostearoyl-[acp] + holo-[acyl-carrier protein] ⇌ carboxyacetyl-[acyl-carrier protein] + palmitoyl-[acyl-carrier protein] in the intracellular. R07762 (EC 2.3.1.179, 2.3.1.199, 2.3.1.41), encoded by BLD_1633.
- H(+) + NADH(2-) + (2E)-Octadecenoyl-[acp] ⇌ Octadecanoyl-[acyl-carrier protein] + NAD(+) in the intracellular. R07765 (EC 1.3.1.93), encoded by BLD_1633.
- H2O + stearoyl-CoA(4-) ⇌ H(+) + CoA + stearate in the intracellular. Stearoyl-CoA hydrolase (EC 3.1.2.2, 3.1.2.20), encoded by BLD_1854.
- H2O + oleoyl-CoA(4-) ⇌ H(+) + CoA + oleate in the intracellular. Oleoyl-CoA hydrolase (EC 3.1.2.-, 3.1.2.2, 3.1.2.20), encoded by BLD_1854.
- H2O + palmitoyl-CoA ⇌ H(+) + palmitate + CoA in the intracellular. Palmitoyl-CoA hydrolase (EC 3.1.2.2, 3.1.2.22), encoded by BLD_1854 or BLD_0401 or BLD_0592 or BLD_1011 or BLD_1925.

Subsystem: Biosynthesis of unsaturated fatty acids